Fatty acid metabolism - Chroococcidiopsis thermalis
KEGG pathway cthe01212
Organism: Chroococcidiopsis thermalis (Prokaryotes > Bacteria > Cyanobacteriota > Chroococcidiopsis)
Projected from a reference pathway through KEGG orthologs, so not all of it need apply to this organism.
Class: Pathway map

[Fatty acid biosynthesis, elongation (module M00083, complete in this genome)]
Step 1: Acetyl-[acyl-carrier protein] + Malonyl-[acyl-carrier protein] => Acetoacetyl-[acp]. Acetyl-[acyl-carrier protein] + Malonyl-[acyl-carrier protein] <=> Acetoacetyl-[acp] + CO2 + Acyl-carrier protein (R04355, EC 2.3.1.179). Catalysed by 3-oxoacyl-[acyl-carrier-protein] synthase II: Chro_1216, Chro_1740.
Step 2: Acetoacetyl-[acp] => (3R)-3-Hydroxybutanoyl-[acyl-carrier protein]. (3R)-3-Hydroxybutanoyl-[acyl-carrier protein] + NADP+ <=> Acetoacetyl-[acp] + NADPH + H+ (R04533, EC 1.1.1.100). Catalysed by 3-oxoacyl-[acyl-carrier protein] reductase: Chro_0471, Chro_5613.
Step 3: (3R)-3-Hydroxybutanoyl-[acyl-carrier protein] => But-2-enoyl-[acyl-carrier protein]. (3R)-3-Hydroxybutanoyl-[acyl-carrier protein] <=> But-2-enoyl-[acyl-carrier protein] + H2O (R04428, EC 4.2.1.59). Catalysed by 3-hydroxyacyl-[acyl-carrier-protein] dehydratase: Chro_2265.
Step 4: But-2-enoyl-[acyl-carrier protein] => Butyryl-[acp]. Butyryl-[acp] + NAD+ <=> But-2-enoyl-[acyl-carrier protein] + NADH + H+ (R04429, EC 1.3.1.9). Catalysed by enoyl-[acyl-carrier protein] reductase I: Chro_0552. Alternatively: Butyryl-[acp] + NADP+ <=> But-2-enoyl-[acyl-carrier protein] + NADPH + H+ (R04430, EC 1.3.1.10). Catalysed by enoyl-[acyl-carrier protein] reductase I: Chro_0552.
Step 5: Butyryl-[acp] + Malonyl-[acyl-carrier protein] => 3-Oxohexanoyl-[acp]. Butyryl-[acp] + Malonyl-[acyl-carrier protein] <=> 3-Oxohexanoyl-[acp] + CO2 + Acyl-carrier protein (R04952, EC 2.3.1.179). Catalysed by 3-oxoacyl-[acyl-carrier-protein] synthase II: Chro_1216, Chro_1740.
Step 6: 3-Oxohexanoyl-[acp] => (3R)-3-Hydroxyhexanoyl-[acyl-carrier protein]. (3R)-3-Hydroxyhexanoyl-[acyl-carrier protein] + NADP+ <=> 3-Oxohexanoyl-[acp] + NADPH + H+ (R04953, EC 1.1.1.100). Catalysed by 3-oxoacyl-[acyl-carrier protein] reductase: Chro_0471, Chro_5613.
Step 7: (3R)-3-Hydroxyhexanoyl-[acyl-carrier protein] => trans-Hex-2-enoyl-[acp]. (3R)-3-Hydroxyhexanoyl-[acyl-carrier protein] <=> trans-Hex-2-enoyl-[acp] + H2O (R04954, EC 4.2.1.59). Catalysed by 3-hydroxyacyl-[acyl-carrier-protein] dehydratase: Chro_2265.
Step 8: trans-Hex-2-enoyl-[acp] => Hexanoyl-[acp]. Hexanoyl-[acp] + NAD+ <=> trans-Hex-2-enoyl-[acp] + NADH + H+ (R04955, EC 1.3.1.9). Catalysed by enoyl-[acyl-carrier protein] reductase I: Chro_0552. Alternatively: Hexanoyl-[acp] + NADP+ <=> trans-Hex-2-enoyl-[acp] + NADPH + H+ (R04956, EC 1.3.1.10). Catalysed by enoyl-[acyl-carrier protein] reductase I: Chro_0552.
Step 9: Hexanoyl-[acp] + Malonyl-[acyl-carrier protein] => 3-Oxooctanoyl-[acp]. Hexanoyl-[acp] + Malonyl-[acyl-carrier protein] <=> 3-Oxooctanoyl-[acp] + CO2 + Acyl-carrier protein (R04957, EC 2.3.1.179). Catalysed by 3-oxoacyl-[acyl-carrier-protein] synthase II: Chro_1216, Chro_1740.
Step 10: 3-Oxooctanoyl-[acp] => (3R)-3-Hydroxyoctanoyl-[acyl-carrier protein]. (3R)-3-Hydroxyoctanoyl-[acyl-carrier protein] + NADP+ <=> 3-Oxooctanoyl-[acp] + NADPH + H+ (R04536, EC 1.1.1.100). Catalysed by 3-oxoacyl-[acyl-carrier protein] reductase: Chro_0471, Chro_5613.
Step 11: (3R)-3-Hydroxyoctanoyl-[acyl-carrier protein] => trans-Oct-2-enoyl-[acp]. (3R)-3-Hydroxyoctanoyl-[acyl-carrier protein] <=> trans-Oct-2-enoyl-[acp] + H2O (R04537, EC 4.2.1.59). Catalysed by 3-hydroxyacyl-[acyl-carrier-protein] dehydratase: Chro_2265.
Step 12: trans-Oct-2-enoyl-[acp] => Octanoyl-[acp]. Octanoyl-[acp] + NAD+ <=> trans-Oct-2-enoyl-[acp] + NADH + H+ (R04958, EC 1.3.1.9). Catalysed by enoyl-[acyl-carrier protein] reductase I: Chro_0552. Alternatively: Octanoyl-[acp] + NADP+ <=> trans-Oct-2-enoyl-[acp] + NADPH + H+ (R04959, EC 1.3.1.10). Catalysed by enoyl-[acyl-carrier protein] reductase I: Chro_0552.
Step 13: Octanoyl-[acp] + Malonyl-[acyl-carrier protein] => 3-Oxodecanoyl-[acp]. Octanoyl-[acp] + Malonyl-[acyl-carrier protein] <=> 3-Oxodecanoyl-[acp] + CO2 + Acyl-carrier protein (R04960, EC 2.3.1.179). Catalysed by 3-oxoacyl-[acyl-carrier-protein] synthase II: Chro_1216, Chro_1740.
Step 14: 3-Oxodecanoyl-[acp] => (3R)-3-Hydroxydecanoyl-[acyl-carrier protein]. (3R)-3-Hydroxydecanoyl-[acyl-carrier protein] + NADP+ <=> 3-Oxodecanoyl-[acp] + NADPH (R04534, EC 1.1.1.100). Catalysed by 3-oxoacyl-[acyl-carrier protein] reductase: Chro_0471, Chro_5613.
Step 15: (3R)-3-Hydroxydecanoyl-[acyl-carrier protein] => trans-Dec-2-enoyl-[acp]. (3R)-3-Hydroxydecanoyl-[acyl-carrier protein] <=> trans-Dec-2-enoyl-[acp] + H2O (R04535, EC 4.2.1.59). Catalysed by 3-hydroxyacyl-[acyl-carrier-protein] dehydratase: Chro_2265.
Step 16: trans-Dec-2-enoyl-[acp] => Decanoyl-[acp]. Decanoyl-[acp] + NAD+ <=> trans-Dec-2-enoyl-[acp] + NADH + H+ (R04961, EC 1.3.1.9). Catalysed by enoyl-[acyl-carrier protein] reductase I: Chro_0552. Alternatively: Decanoyl-[acp] + NADP+ <=> trans-Dec-2-enoyl-[acp] + NADPH + H+ (R04962, EC 1.3.1.10). Catalysed by enoyl-[acyl-carrier protein] reductase I: Chro_0552.
Step 17: Decanoyl-[acp] + Malonyl-[acyl-carrier protein] => 3-Oxododecanoyl-[acp]. Decanoyl-[acp] + Malonyl-[acyl-carrier protein] <=> 3-Oxododecanoyl-[acp] + CO2 + Acyl-carrier protein (R04963, EC 2.3.1.179). Catalysed by 3-oxoacyl-[acyl-carrier-protein] synthase II: Chro_1216, Chro_1740.
Step 18: 3-Oxododecanoyl-[acp] => (3R)-3-Hydroxydodecanoyl-[acyl-carrier protein]. (3R)-3-Hydroxydodecanoyl-[acyl-carrier protein] + NADP+ <=> 3-Oxododecanoyl-[acp] + NADPH + H+ (R04964, EC 1.1.1.100). Catalysed by 3-oxoacyl-[acyl-carrier protein] reductase: Chro_0471, Chro_5613.
Step 19: (3R)-3-Hydroxydodecanoyl-[acyl-carrier protein] => trans-Dodec-2-enoyl-[acp]. (3R)-3-Hydroxydodecanoyl-[acyl-carrier protein] <=> trans-Dodec-2-enoyl-[acp] + H2O (R04965, EC 4.2.1.59). Catalysed by 3-hydroxyacyl-[acyl-carrier-protein] dehydratase: Chro_2265.
Step 20: trans-Dodec-2-enoyl-[acp] => Dodecanoyl-[acyl-carrier protein]. Dodecanoyl-[acyl-carrier protein] + NAD+ <=> trans-Dodec-2-enoyl-[acp] + NADH + H+ (R04724, EC 1.3.1.9). Catalysed by enoyl-[acyl-carrier protein] reductase I: Chro_0552. Alternatively: Dodecanoyl-[acyl-carrier protein] + NADP+ <=> trans-Dodec-2-enoyl-[acp] + NADPH + H+ (R04725, EC 1.3.1.10). Catalysed by enoyl-[acyl-carrier protein] reductase I: Chro_0552.
Step 21: Dodecanoyl-[acyl-carrier protein] + Malonyl-[acyl-carrier protein] => 3-Oxotetradecanoyl-[acp]. Dodecanoyl-[acyl-carrier protein] + Malonyl-[acyl-carrier protein] <=> 3-Oxotetradecanoyl-[acp] + CO2 + Acyl-carrier protein (R04726, EC 2.3.1.179). Catalysed by 3-oxoacyl-[acyl-carrier-protein] synthase II: Chro_1216, Chro_1740.
Step 22: 3-Oxotetradecanoyl-[acp] => (3R)-3-Hydroxytetradecanoyl-[acyl-carrier protein]. (3R)-3-Hydroxytetradecanoyl-[acyl-carrier protein] + NADP+ <=> 3-Oxotetradecanoyl-[acp] + NADPH + H+ (R04566, EC 1.1.1.100). Catalysed by 3-oxoacyl-[acyl-carrier protein] reductase: Chro_0471, Chro_5613.
Step 23: (3R)-3-Hydroxytetradecanoyl-[acyl-carrier protein] => trans-Tetradec-2-enoyl-[acp]. (3R)-3-Hydroxytetradecanoyl-[acyl-carrier protein] <=> trans-Tetradec-2-enoyl-[acp] + H2O (R04568, EC 4.2.1.59). Catalysed by 3-hydroxyacyl-[acyl-carrier-protein] dehydratase: Chro_2265.
Step 24: trans-Tetradec-2-enoyl-[acp] => Tetradecanoyl-[acp]. Tetradecanoyl-[acp] + NAD+ <=> trans-Tetradec-2-enoyl-[acp] + NADH + H+ (R04966, EC 1.3.1.9). Catalysed by enoyl-[acyl-carrier protein] reductase I: Chro_0552. Alternatively: Tetradecanoyl-[acp] + NADP+ <=> trans-Tetradec-2-enoyl-[acp] + NADPH + H+ (R04967, EC 1.3.1.10). Catalysed by enoyl-[acyl-carrier protein] reductase I: Chro_0552.
Step 25: Tetradecanoyl-[acp] + Malonyl-[acyl-carrier protein] => 3-Oxohexadecanoyl-[acp]. Tetradecanoyl-[acp] + Malonyl-[acyl-carrier protein] <=> 3-Oxohexadecanoyl-[acp] + CO2 + Acyl-carrier protein (R04968, EC 2.3.1.179). Catalysed by 3-oxoacyl-[acyl-carrier-protein] synthase II: Chro_1216, Chro_1740.
Step 26: 3-Oxohexadecanoyl-[acp] => (3R)-3-Hydroxypalmitoyl-[acyl-carrier protein]. (3R)-3-Hydroxypalmitoyl-[acyl-carrier protein] + NADP+ <=> 3-Oxohexadecanoyl-[acp] + NADPH + H+ (R04543, EC 1.1.1.100). Catalysed by 3-oxoacyl-[acyl-carrier protein] reductase: Chro_0471, Chro_5613.
Step 27: (3R)-3-Hydroxypalmitoyl-[acyl-carrier protein] => trans-Hexadec-2-enoyl-[acp]. (3R)-3-Hydroxypalmitoyl-[acyl-carrier protein] <=> trans-Hexadec-2-enoyl-[acp] + H2O (R04544, EC 4.2.1.59). Catalysed by 3-hydroxyacyl-[acyl-carrier-protein] dehydratase: Chro_2265.
Step 28: trans-Hexadec-2-enoyl-[acp] => Hexadecanoyl-[acp]. Hexadecanoyl-[acp] + NAD+ <=> trans-Hexadec-2-enoyl-[acp] + NADH + H+ (R04969, EC 1.3.1.9). Catalysed by enoyl-[acyl-carrier protein] reductase I: Chro_0552. Alternatively: Hexadecanoyl-[acp] + NADP+ <=> trans-Hexadec-2-enoyl-[acp] + NADPH + H+ (R04970, EC 1.3.1.10). Catalysed by enoyl-[acyl-carrier protein] reductase I: Chro_0552.

[Fatty acid biosynthesis, initiation (module M00082, complete in this genome)]
Step 1: Acetyl-CoA => Malonyl-CoA. ATP + Acetyl-CoA + HCO3- <=> ADP + Orthophosphate + Malonyl-CoA (R00742, EC 6.4.1.2). Catalysed by acetyl-CoA carboxylase, biotin carboxylase subunit: Chro_0577; acetyl-CoA carboxylase carboxyl transferase subunit alpha: Chro_1552; acetyl-CoA carboxylase carboxyl transferase subunit beta: Chro_0438; acetyl-CoA carboxylase biotin carboxyl carrier protein: Chro_3964.
Step 2: Malonyl-CoA => Malonyl-[acyl-carrier protein]. Malonyl-CoA + Acyl-carrier protein <=> CoA + Malonyl-[acyl-carrier protein] (R01626, EC 2.3.1.39). Catalysed by [acyl-carrier-protein] S-malonyltransferase: Chro_0690.
Step 3: From the substrate of step 1: Acetyl-CoA => Acetyl-[acyl-carrier protein]. Reaction R01624. No gene is listed for this step.
Step 4: Acetyl-[acyl-carrier protein] + Malonyl-[acyl-carrier protein] => Acetoacetyl-[acp]. Reaction R04355 (Chro_1216, Chro_1740), as in step 1 of module M00083.
  Alternative to steps 3-4: Acetyl-CoA + Malonyl-[acyl-carrier protein] => Acetoacetyl-[acp]. Acetyl-CoA + Malonyl-[acyl-carrier protein] <=> Acetoacetyl-[acp] + CoA + CO2 (R10707, EC 2.3.1.180). Catalysed by 3-oxoacyl-[acyl-carrier-protein] synthase III: Chro_0689, Chro_3656.

[beta-Oxidation (module M00087, partly present)]
Step 1: Palmitoyl-CoA => trans-Hexadec-2-enoyl-CoA. Palmitoyl-CoA + FAD <=> trans-Hexadec-2-enoyl-CoA + FADH2 (R01279, EC 1.3.99.-). Catalysed by acyl-CoA dehydrogenase: Chro_2911.
Step 2: trans-Hexadec-2-enoyl-CoA <=> (S)-3-Hydroxyhexadecanoyl-CoA. Reaction R04738. No gene is listed for this step.
Step 3: (S)-3-Hydroxyhexadecanoyl-CoA <=> 3-Oxopalmitoyl-CoA. (S)-3-Hydroxyhexadecanoyl-CoA + NAD+ <=> 3-Oxopalmitoyl-CoA + NADH + H+ (R04737, EC 1.1.1.35). Catalysed by 3-hydroxyacyl-CoA dehydrogenase: Chro_2913.
Step 4: 3-Oxopalmitoyl-CoA <=> Tetradecanoyl-CoA + Acetyl-CoA. Tetradecanoyl-CoA + Acetyl-CoA <=> CoA + 3-Oxopalmitoyl-CoA (R03991, EC 2.3.1.16). Catalysed by acetyl-CoA acyltransferase: Chro_2912.
Step 5: Tetradecanoyl-CoA => trans-Tetradec-2-enoyl-CoA. Tetradecanoyl-CoA + FAD <=> trans-Tetradec-2-enoyl-CoA + FADH2 (R03990, EC 1.3.99.-). Catalysed by acyl-CoA dehydrogenase: Chro_2911.
Step 6: trans-Tetradec-2-enoyl-CoA <=> (S)-3-Hydroxytetradecanoyl-CoA. Reaction R04740. No gene is listed for this step.
Step 7: (S)-3-Hydroxytetradecanoyl-CoA <=> 3-Oxotetradecanoyl-CoA. (S)-3-Hydroxytetradecanoyl-CoA + NAD+ <=> 3-Oxotetradecanoyl-CoA + NADH (R04739, EC 1.1.1.35). Catalysed by 3-hydroxyacyl-CoA dehydrogenase: Chro_2913.
Step 8: 3-Oxotetradecanoyl-CoA <=> Lauroyl-CoA + Acetyl-CoA. Lauroyl-CoA + Acetyl-CoA <=> CoA + 3-Oxotetradecanoyl-CoA (R03858, EC 2.3.1.16). Catalysed by acetyl-CoA acyltransferase: Chro_2912.
Step 9: Lauroyl-CoA => 2-trans-Dodecenoyl-CoA. Lauroyl-CoA + FAD <=> 2-trans-Dodecenoyl-CoA + FADH2 (R03857, EC 1.3.99.-). Catalysed by acyl-CoA dehydrogenase: Chro_2911.
Step 10: 2-trans-Dodecenoyl-CoA <=> (S)-3-Hydroxydodecanoyl-CoA. Reaction R04170. No gene is listed for this step.
Step 11: (S)-3-Hydroxydodecanoyl-CoA <=> 3-Oxododecanoyl-CoA. (S)-3-Hydroxydodecanoyl-CoA + NAD+ <=> 3-Oxododecanoyl-CoA + NADH + H+ (R04741, EC 1.1.1.35). Catalysed by 3-hydroxyacyl-CoA dehydrogenase: Chro_2913.
Step 12: 3-Oxododecanoyl-CoA <=> Decanoyl-CoA + Acetyl-CoA. Decanoyl-CoA + Acetyl-CoA <=> CoA + 3-Oxododecanoyl-CoA (R04742, EC 2.3.1.16). Catalysed by acetyl-CoA acyltransferase: Chro_2912.
Step 13: Decanoyl-CoA => trans-Dec-2-enoyl-CoA. Decanoyl-CoA + FAD <=> trans-Dec-2-enoyl-CoA + FADH2 (R04754, EC 1.3.99.-). Catalysed by acyl-CoA dehydrogenase: Chro_2911.
Step 14: trans-Dec-2-enoyl-CoA <=> (S)-Hydroxydecanoyl-CoA. Reaction R04744. No gene is listed for this step.
Step 15: (S)-Hydroxydecanoyl-CoA <=> 3-Oxodecanoyl-CoA. (S)-Hydroxydecanoyl-CoA + NAD+ <=> 3-Oxodecanoyl-CoA + NADH + H+ (R04743, EC 1.1.1.35). Catalysed by 3-hydroxyacyl-CoA dehydrogenase: Chro_2913.
Step 16: 3-Oxodecanoyl-CoA <=> Octanoyl-CoA + Acetyl-CoA. Octanoyl-CoA + Acetyl-CoA <=> CoA + 3-Oxodecanoyl-CoA (R03778, EC 2.3.1.16). Catalysed by acetyl-CoA acyltransferase: Chro_2912.
Step 17: Octanoyl-CoA => trans-Oct-2-enoyl-CoA. Octanoyl-CoA + FAD <=> trans-Oct-2-enoyl-CoA + FADH2 (R03777, EC 1.3.99.-). Catalysed by acyl-CoA dehydrogenase: Chro_2911.
Step 18: trans-Oct-2-enoyl-CoA <=> (S)-3-Hydroxyoctanoyl-CoA. Reaction R04746. No gene is listed for this step.
Step 19: (S)-3-Hydroxyoctanoyl-CoA <=> 3-Oxooctanoyl-CoA. (S)-3-Hydroxyoctanoyl-CoA + NAD+ <=> 3-Oxooctanoyl-CoA + NADH + H+ (R04745, EC 1.1.1.35). Catalysed by 3-hydroxyacyl-CoA dehydrogenase: Chro_2913.
Step 20: 3-Oxooctanoyl-CoA <=> Hexanoyl-CoA + Acetyl-CoA. Hexanoyl-CoA + Acetyl-CoA <=> CoA + 3-Oxooctanoyl-CoA (R04747, EC 2.3.1.16). Catalysed by acetyl-CoA acyltransferase: Chro_2912.
Step 21: Hexanoyl-CoA => trans-Hex-2-enoyl-CoA. Hexanoyl-CoA + FAD <=> trans-Hex-2-enoyl-CoA + FADH2 (R04751, EC 1.3.99.-). Catalysed by acyl-CoA dehydrogenase: Chro_2911.
Step 22: trans-Hex-2-enoyl-CoA <=> (S)-Hydroxyhexanoyl-CoA. Reaction R04749. No gene is listed for this step.
Step 23: (S)-Hydroxyhexanoyl-CoA <=> 3-Oxohexanoyl-CoA. (S)-Hydroxyhexanoyl-CoA + NAD+ <=> 3-Oxohexanoyl-CoA + NADH + H+ (R04748, EC 1.1.1.35). Catalysed by 3-hydroxyacyl-CoA dehydrogenase: Chro_2913.
Step 24: 3-Oxohexanoyl-CoA <=> Butanoyl-CoA + Acetyl-CoA. Acetyl-CoA + Butanoyl-CoA <=> CoA + 3-Oxohexanoyl-CoA (R01177, EC 2.3.1.16). Catalysed by acetyl-CoA acyltransferase: Chro_2912.
Step 25: Butanoyl-CoA <=> Crotonoyl-CoA. Butanoyl-CoA + FAD <=> FADH2 + Crotonoyl-CoA (R01175, EC 1.3.99.-). Catalysed by acyl-CoA dehydrogenase: Chro_2911.
Step 26: Crotonoyl-CoA <=> (S)-3-Hydroxybutanoyl-CoA. Reaction R03026. No gene is listed for this step.
Step 27: (S)-3-Hydroxybutanoyl-CoA <=> Acetoacetyl-CoA. (S)-3-Hydroxybutanoyl-CoA + NAD+ <=> Acetoacetyl-CoA + NADH + H+ (R01975, EC 1.1.1.35). Catalysed by 3-hydroxyacyl-CoA dehydrogenase: Chro_2913.
Step 28: Acetoacetyl-CoA <=> Acetyl-CoA. 2 Acetyl-CoA <=> CoA + Acetoacetyl-CoA (R00238, EC 2.3.1.16). Catalysed by acetyl-CoA acyltransferase: Chro_2912.

[Further reactions]
  Hexadecanoic acid => Palmitoyl-CoA. ATP + Hexadecanoic acid + CoA <=> AMP + Palmitoyl-CoA + Diphosphate (R01280, EC 6.2.1.3). Catalysed by long-chain-fatty-acid---CoA ligase: Chro_0711, Chro_1976, Chro_2914.
  Hexadecanoyl-[acp] => 3-Oxostearoyl-[acp]. Hexadecanoyl-[acp] + Malonyl-[acyl-carrier protein] <=> 3-Oxostearoyl-[acp] + Acyl-carrier protein + CO2 (R07762, EC 2.3.1.179). Catalysed by 3-oxoacyl-[acyl-carrier-protein] synthase II: Chro_1216, Chro_1740.
  3-Oxostearoyl-[acp] => (3R)-3-Hydroxyoctadecanoyl-[acyl-carrier protein]. 3-Oxostearoyl-[acp] + NADPH + H+ <=> (3R)-3-Hydroxyoctadecanoyl-[acyl-carrier protein] + NADP+ (R07763, EC 1.1.1.100). Catalysed by 3-oxoacyl-[acyl-carrier protein] reductase: Chro_0471, Chro_5613.
  (3R)-3-Hydroxyoctadecanoyl-[acyl-carrier protein] => (2E)-Octadecenoyl-[acp]. (3R)-3-Hydroxyoctadecanoyl-[acyl-carrier protein] <=> (2E)-Octadecenoyl-[acp] + H2O (R07764, EC 2.3.1.-, 4.2.1.-). Catalysed by 3-hydroxyacyl-[acyl-carrier-protein] dehydratase: Chro_2265.
  (2E)-Octadecenoyl-[acp] => Octadecanoyl-[acyl-carrier protein]. (2E)-Octadecenoyl-[acp] + NADH + H+ <=> Octadecanoyl-[acyl-carrier protein] + NAD+ (R07765, EC 1.3.1.9). Catalysed by enoyl-[acyl-carrier protein] reductase I: Chro_0552.

[Modules complete in this genome]
  beta-Oxidation, acyl-CoA synthesis (M00086)
  Fatty acid biosynthesis, initiation (M00082)
  Fatty acid biosynthesis, elongation (M00083)
